Unassigned in an organism or community that the file does not name
Subsystem of iEcDH1_1363 (pascalaldo/bigg_models_data), a genome-scale metabolic model of an organism or community that the file does not name. It holds 28 reactions and 34 genes.

1. aconitate isomerase (spontaneous), EC 5.3.3.7
   trans-Aconitate ⇌ cis-Aconitate  (cytosol)
   Genes: none (spontaneous)

2. Trans-aconitate methyltransferase, EC 2.1.1.144
   S-Adenosyl-L-methionine + trans-Aconitate → S-Adenosyl-L-homocysteine + E-3-carboxy-2-pentenedioate 6-methyl ester  (cytosol)
   Genes: EcDH1_2127

3. apolipoprotein N-acyltransferase (phosphatidylethanolamine, periplasm)
   phosphatidylethanolamine (dihexadecanoyl, n-C16:0) + applipoprotein → 2-Acyl-sn-glycero-3-phosphoethanolamine (n-C16:0) + lipoprotein  (periplasm)
   Genes: EcDH1_2969 and EcDH1_1965

4. apolipoprotein N-acyltransferase (phosphatidylglycerol, periplasm)
   applipoprotein + Phosphatidylglycerol (dihexadecanoyl, n-C16:0) → lipoprotein + 2-Acyl-sn-glycero-3-phosphoglycerol (n-C16:0)  (periplasm)
   Genes: EcDH1_2969 and EcDH1_1965

5. ATP maintenance requirement, EC 3.6.1.15, 3.6.1.3, 3.6.1.5
   ATP + H2O → Phosphate + H+ + ADP  (cytosol)

6. catalase, EC 1.11.1.21, 1.11.1.6
   2 Hydrogen peroxide → O2 + 2 H2O  (cytosol)
   Genes: EcDH1_1910 or EcDH1_4043 Closed in the default model.

7. Carbamate kinase, EC 2.7.2.2
   ATP + Ammonium + CO2 ⇌ 2 H+ + ADP + Carbamoyl phosphate  (cytosol)
   Genes: EcDH1_3092 or EcDH1_3283 or EcDH1_0818

8. choline dehydrogenase, EC 1.1.1, 1.1.1.1
   Choline + NAD+ → NADH + Betaine aldehyde + H+  (cytosol)
   Genes: EcDH1_3295

9. betaine-aldehyde dehydrogenase, EC 1.2.1.8
   Betaine aldehyde + NAD+ + H2O → NADH + Glycine betaine + 2 H+  (cytosol)
   Genes: EcDH1_3294

10. betaine-aldehyde dehydrogenase, EC 1.2.1.8
   NADP+ + Betaine aldehyde + H2O → Glycine betaine + NADPH + 2 H+  (cytosol)
   Genes: EcDH1_3294

11. Cyanide sulfurtransferase, EC 2.8.1.1
   Hydrogen cyanide + Thiosulfate → H+ + Thiocyanate + Sulfite  (cytosol)
   Genes: EcDH1_0289

12. DsbA protein reoxidation reaction (aerobic)
   Ubiquinone-8 [cytosol] + periplasmic protein disulfide isomerase I (reduced) [periplasm] → periplasmic protein disulfide isomerase I (oxidized) [periplasm] + Ubiquinol-8 [cytosol]
   Genes: EcDH1_4126 and EcDH1_2463

13. DsbA protein reoxidation reaction (anaerobic)
   Menaquinone 8 [cytosol] + periplasmic protein disulfide isomerase I (reduced) [periplasm] → periplasmic protein disulfide isomerase I (oxidized) [periplasm] + Menaquinol 8 [cytosol]
   Genes: EcDH1_4126 and EcDH1_2463

14. DsbC:glutathione thiotransferase
   2 Reduced glutathione + protein disulfide isomerase II (oxidized) → Oxidized glutathione + protein disulfide isomerase II (reduced)  (periplasm)
   Genes: EcDH1_0799

15. DsbD reductase
   Reduced thioredoxin + fused thiol:disulfide interchange protein (oxidized) → Oxidized thioredoxin + fused thiol:disulfide interchange protein (reduced)  (cytosol)
   Genes: (EcDH1_3856 and EcDH1_1086) or (EcDH1_3856 and EcDH1_4196)

16. DsbG:glutathione thiotransferase
   2 Reduced glutathione + periplasmic disulfide isomerase/thiol-disulphide oxidase (oxidized) → periplasmic disulfide isomerase/thiol-disulphide oxidase (reduced) + Oxidized glutathione  (periplasm)
   Genes: EcDH1_3020

17. flavodoxin reductase (NADPH)
   2 flavodoxin semi oxidized + NADPH → 2 Flavodoxin reduced + NADP+ + H+  (cytosol)
   Genes: (EcDH1_2953 and EcDH1_4061) or (EcDH1_0797 and EcDH1_4061)

18. glutaredoxin reductase, EC 1.8.4.2
   glutaredoxin (oxidized) + 2 Reduced glutathione → Oxidized glutathione + glutaredoxin (reduced)  (cytosol)
   Genes: EcDH1_2582 or EcDH1_0095 or EcDH1_1986 or EcDH1_2793

19. glutathione peridoxase, EC 1.11.1.9
   2 Reduced glutathione + Hydrogen peroxide → Oxidized glutathione + 2 H2O  (cytosol)
   Genes: EcDH1_1932

20. HCO3 equilibration reaction, EC 4.2.1.1
   CO2 + H2O ⇌ Bicarbonate + H+  (cytosol)
   Genes: EcDH1_3476 or EcDH1_3267

21. oxamate transcarbamoylase, EC 2.1.3.5
   Phosphate + Oxalureate → Oxamate + Carbamoyl phosphate  (cytosol)

22. Phosphonate hydrogenase (periplasm)
   H2O + Phosphonate → Phosphate + H2  (periplasm)
   Genes: EcDH1_3225

23. Selenophosphate synthase, EC 2.7.9.3
   ATP + H2O + Selenide → Phosphate + AMP + Selenophosphate  (cytosol)
   Genes: EcDH1_1878

24. superoxide dismutase, EC 1.15.1.1
   2 Superoxide anion + 2 H+ → O2 + Hydrogen peroxide  (cytosol)
   Genes: EcDH1_4076 or EcDH1_1984 Closed in the default model.

25. superoxide dismutase, EC 1.15.1.1
   2 Superoxide anion + 2 H+ → Hydrogen peroxide + O2  (periplasm)
   Genes: EcDH1_1994 Closed in the default model.

26. hydrogen peroxide reductase (thioredoxin), EC 1.11.1.15, 1.11.1.16
   Reduced thioredoxin + Hydrogen peroxide → Oxidized thioredoxin + 2 H2O  (cytosol)
   Genes: (EcDH1_1189 and EcDH1_4196) or (EcDH1_1189 and EcDH1_1086) or EcDH1_1932

27. uricase, EC 1.7.3.3
   Urate + O2 + 2 H2O → Allantoin + Hydrogen peroxide + CO2  (cytosol)

28. flavodoxin reductase NADPH, EC 1.19.1.1, 1.19.1.
   flavodoxin-oxidized + NADPH + H+ → NADP+ + flavodoxin-reduced  (cytosol)
   Genes: (EcDH1_2953 and EcDH1_4061) or (EcDH1_0797 and EcDH1_4061)